One subsystem of EMBL GEMs Kocuria rhizophila DC2201 DC2201 NBRC 103217, a genome-scale metabolic model of Kocuria rhizophila DC2201 DC2201 NBRC 103217: 13 reactions and 20 genes.
The model file names no subsystems; reactions are grouped by the subsystem or pathway that their identifiers have in BiGG, VMH, KEGG or MetaCyc, so a group may be only a fragment of its pathway.

- ATP [cytosol] + H2O [cytosol] + Calcium [extracellular space] => ADP [cytosol] + Calcium [cytosol] + H+ [cytosol] + Phosphate [cytosol]. Calcium transport via ABC system (EC 3.6.3.8), encoded by WP_012398952.1.
- L-Lactate + Ubiquinone-8 => Pyruvate + Ubiquinol-8 in the cytosol. L-Lactate dehydrogenase (ubiquinone) (EC 1.1.2.3), encoded by WP_012398298.1 or (WP_012397510.1 and WP_012397511.1 and WP_012397512.1).
- H2O + Pyruvate + Ubiquinone-8 => Acetate + CO2 + Ubiquinol-8 in the cytosol. Pyruvate oxidase, encoded by WP_012398828.1.
- L-Lactate + Menaquinone 8 => Menaquinol 8 + Pyruvate in the cytosol. L-Lactate dehydrogenase (menaquinone) (EC 1.1.2.3), encoded by WP_012398298.1 or (WP_012397510.1 and WP_012397511.1 and WP_012397512.1).
- H+ + Menaquinone 8 + NADH => Menaquinol 8 + NAD+ in the cytosol. NADH dehydrogenase (menaquinone-8 & 0 protons), encoded by WP_012399226.1.
- H+ + NADH + Ubiquinone-8 => NAD+ + Ubiquinol-8 in the cytosol. NADH dehydrogenase (ubiquinone-8 ), encoded by WP_012398845.1 or WP_012399226.1.
- 2-Demethylmenaquinone 8 + H+ + NADH => 2-Demethylmenaquinol 8 + NAD+ in the cytosol. NADH dehydrogenase (demethylmenaquinone-8 & 0 protons), encoded by WP_012399226.1.
- H+ + NADPH + Ubiquinone-8 => NADP+ + Ubiquinol-8 in the cytosol. NADPH Quinone Reductase (Ubiquinone-8), encoded by WP_012398626.1.
- 2 H+ [cytosol] + Nitrate [cytosol] + Ubiquinol-8 [cytosol] => H2O [cytosol] + Nitrite [cytosol] + Ubiquinone-8 [cytosol] + 2 H+ [periplasm]. Nitrate reductase (Ubiquinol-8) (periplasm), no gene assigned.
- H+ + NADPH + Ubiquinone => NADP+ + Ubiquinol in the cytosol. QRr, encoded by WP_012398956.1.
- H+ + NADPH + Oxidized thioredoxin => NADP+ + Reduced thioredoxin in the cytosol. Thioredoxin reductase (NADPH) (EC 1.8.1.9), encoded by WP_012397561.1 or WP_012397629.1 or WP_041297453.1.
- 2 H+ [cytosol] + 2 Ferricytochrome c [cytosol] + Ubiquinol [cytosol] => 2 H+ [extracellular space] + 2 Ferrocytochrome c C42H53FeN8O6S2 [cytosol] + Ubiquinone [cytosol]. CYO1a, encoded by WP_012398349.1 and WP_012398350.1 and WP_012398351.1.
- 0.5 O2 + 2 Ferrocytochrome c C42H53FeN8O6S2 => H2O + 2 Ferricytochrome c in the cytosol. CYO1b, encoded by WP_012398348.1 and WP_012398353.1 and WP_012398354.1 and WP_050738109.1.

Genes: WP_012398952.1, WP_012398349.1, WP_012398350.1, WP_012398351.1, WP_012398348.1, WP_012398353.1, WP_012398354.1, WP_050738109.1, WP_012398298.1, WP_012397510.1, WP_012397511.1, WP_012397512.1, WP_012399226.1, WP_012398845.1, WP_012398626.1, WP_012398828.1, WP_012398956.1, WP_012397561.1, WP_012397629.1, WP_041297453.1

Subsystem: Oxidative Phosphorylation